Central Metabolism in an organism or community that the file does not name
Subsystem of NT5002 (franciscozorrilla/melanie_screen_GEMs), a genome-scale metabolic model of an organism or community that the file does not name. It holds 3 reactions and 6 genes.
The model file names no subsystems; reactions are grouped by the subsystem or pathway that their identifiers have in BiGG, VMH, KEGG or MetaCyc, so a group may be only a fragment of its pathway.

- Menaquinone 8 [cytosol] + Succinate [cytosol] + 2 H+ [periplasm] → Fumarate [cytosol] + 2 H+ [cytosol] + Menaquinol 8 [cytosol]. Fumarate reductase / succinate dehydrogenase (irreversible) (periplasmic, membrane potential dissipating), encoded by NZ_CP072255_1_3378 and NZ_CP072255_1_3379 and NZ_CP072255_1_3380.
- Myo-Inositol + NAD+ → H+ + NADH + 2-Inosose in the cytosol. Inositol 2-dehydrogenase (EC 1.1.1.18), encoded by NZ_CP072255_1_2411 or NZ_CP072255_1_3765.
- ATP + Phosphate + Pyruvate → AMP + H+ + Phosphoenolpyruvate + Diphosphate in the cytosol. Pyruvate,phosphate dikinase. (EC 2.7.9.1), encoded by NZ_CP072255_1_1100.

Genes: NZ_CP072255_1_3378, NZ_CP072255_1_3379, NZ_CP072255_1_3380, NZ_CP072255_1_2411, NZ_CP072255_1_3765, NZ_CP072255_1_1100